Peptide metabolism in Yersinia pseudotuberculosis PB1
Subsystem of AGORA2 Yersinia pseudotuberculosis PB1, a genome-scale metabolic model of Yersinia pseudotuberculosis PB1, version 2.01. It holds 18 reactions and 10 genes.

reaction | equation | compartment | EC | gene rule | PMID
ALAASP1c: Hydrolysis of L-alanyl-L-aspartate | L-alanyl-L-aspartate + H2O <-> L-alanine + L-aspartate | cytosol | 3.4.11.23 | (BZ16_RS01210 or BZ16_RS12655 or map [WP_002209416.1]) or BZ16_RS21010 or (BZ16_RS11185 or BZ16_RS07090) or BZ16_RS04830 or BZ16_RS01790 or (pepB [WP_011192810.1] or BZ16_RS11835) | -
ALAGLN1c: Hydrolysis of L-alanyl-L-glutamine | L-alanyl-L-glutamine + H2O <-> L-alanine + L-glutamine | cytosol | 3.4.11.23 | (BZ16_RS12655 or BZ16_RS01210 or map [WP_002209416.1]) or BZ16_RS21010 or (BZ16_RS07090 or BZ16_RS11185) or BZ16_RS04830 or BZ16_RS01790 or (pepB [WP_011192810.1] or BZ16_RS11835) | -
ALAGLU1c: Hydrolysis of L-alanyl-L-glutamate | L-alanyl-L-glutamate + H2O <-> L-alanine + L-glutamate | cytosol | 3.4.11.23 | (BZ16_RS12655 or BZ16_RS01210 or map [WP_002209416.1]) or BZ16_RS21010 or (BZ16_RS07090 or BZ16_RS11185) or BZ16_RS04830 or BZ16_RS01790 or (BZ16_RS11835 or pepB [WP_011192810.1]) | -
ALAGLY1c: Hydrolysis of L-alanylglycine | L-alanylglycine + H2O <-> L-alanine + Glycine | cytosol | 3.4.11.23 | (BZ16_RS01210 or BZ16_RS12655 or map [WP_002209416.1]) or BZ16_RS21010 or (BZ16_RS07090 or BZ16_RS11185) or BZ16_RS04830 or BZ16_RS01790 or (BZ16_RS11835 or pepB [WP_011192810.1]) | -
ALAHIS1c: Hydrolysis of L-alanyl-L-histidine | L-alanyl-L-histidine + H2O <-> L-alanine + L-histidine | cytosol | 3.4.11.23 | (BZ16_RS12655 or BZ16_RS01210 or map [WP_002209416.1]) or BZ16_RS21010 or (BZ16_RS11185 or BZ16_RS07090) or BZ16_RS04830 or BZ16_RS01790 or (BZ16_RS11835 or pepB [WP_011192810.1]) | -
ALALEU1c: Hydrolysis of L-alanyl-L-leucine | L-alanyl-L-leucine + H2O <-> L-alanine + L-leucine | cytosol | 3.4.11.23 | (BZ16_RS01210 or BZ16_RS12655 or map [WP_002209416.1]) or BZ16_RS21010 or (BZ16_RS11185 or BZ16_RS07090) or BZ16_RS04830 or BZ16_RS01790 or (BZ16_RS11835 or pepB [WP_011192810.1]) | -
ALATHR1c: Hydrolysis of L-alanyl-L-threonine | L-alanyl-L-threonine + H2O <-> L-alanine + L-threonine | cytosol | 3.4.11.23 | (map [WP_002209416.1] or BZ16_RS12655 or BZ16_RS01210) or BZ16_RS21010 or (BZ16_RS11185 or BZ16_RS07090) or BZ16_RS04830 or BZ16_RS01790 or (BZ16_RS11835 or pepB [WP_011192810.1]) | -
METALA1c: Hydrolysis of L-methionyl-L-alanine | H2O + L-methionyl-L-alanine <-> L-alanine + L-methionine | cytosol | 3.4.11.23 | (map [WP_002209416.1] or BZ16_RS01210 or BZ16_RS12655) or BZ16_RS21010 or (BZ16_RS07090 or BZ16_RS11185) or BZ16_RS04830 or BZ16_RS01790 or (BZ16_RS11835 or pepB [WP_011192810.1]) | -
GLYMET1c: Hydrolysis of Glycyl-L-methionine | Glycyl-L-methionine + H2O <-> Glycine + L-methionine | cytosol | 3.4.11.23 | (map [WP_002209416.1] or BZ16_RS01210 or BZ16_RS12655) or BZ16_RS21010 or (BZ16_RS07090 or BZ16_RS11185) or BZ16_RS04830 or BZ16_RS01790 or (BZ16_RS11835 or pepB [WP_011192810.1]) | -
GLYASN1c: Hydrolysis of Glycyl-L-asparagine | Glycyl-L-asparagine + H2O <-> L-asparagine + Glycine | cytosol | 3.4.11.23 | (map [WP_002209416.1] or BZ16_RS12655 or BZ16_RS01210) or BZ16_RS21010 or (BZ16_RS11185 or BZ16_RS07090) or BZ16_RS04830 or BZ16_RS01790 or (pepB [WP_011192810.1] or BZ16_RS11835) | -
GLYASP1c: Hydrolysis of Glycyl-L-aspartate | Glycyl-L-aspartate + H2O <-> L-aspartate + Glycine | cytosol | 3.4.11.23 | (BZ16_RS01210 or BZ16_RS12655 or map [WP_002209416.1]) or BZ16_RS21010 or (BZ16_RS07090 or BZ16_RS11185) or BZ16_RS04830 or BZ16_RS01790 or (pepB [WP_011192810.1] or BZ16_RS11835) | -
GLYGLN1c: Hydrolysis of Glycyl-L-glutamine | Glycyl-L-glutamine + H2O <-> L-glutamine + Glycine | cytosol | 3.4.11.23 | (BZ16_RS12655 or BZ16_RS01210 or map [WP_002209416.1]) or BZ16_RS21010 or (BZ16_RS11185 or BZ16_RS07090) or BZ16_RS04830 or BZ16_RS01790 or (pepB [WP_011192810.1] or BZ16_RS11835) | -
GLYGLU1c: Hydrolysis of Glycyl-L-glutamate | Glycyl-L-glutamate + H2O <-> L-glutamate + Glycine | cytosol | 3.4.11.23 | (map [WP_002209416.1] or BZ16_RS01210 or BZ16_RS12655) or BZ16_RS21010 or (BZ16_RS07090 or BZ16_RS11185) or BZ16_RS04830 or BZ16_RS01790 or (BZ16_RS11835 or pepB [WP_011192810.1]) | -
GLYLEUHYDROc: Hydrolysis of Glycylleucine | Glycylleucine + H2O <-> Glycine + L-leucine | cytosol | 3.4.11.2 | (map [WP_002209416.1] or BZ16_RS01210 or BZ16_RS12655) or BZ16_RS21010 or (BZ16_RS11185 or BZ16_RS07090) or BZ16_RS04830 or BZ16_RS01790 or (BZ16_RS11835 or pepB [WP_011192810.1]) | -
GLYPHEHYc: Hydrolysis of Glycylphenylalanine | Glycylphenylalanine + H2O <-> Glycine + L-phenylalanine | cytosol | 3.4.11.2 | (map [WP_002209416.1] or BZ16_RS12655 or BZ16_RS01210) or BZ16_RS21010 or (BZ16_RS11185 or BZ16_RS07090) or BZ16_RS04830 or BZ16_RS01790 or (BZ16_RS11835 or pepB [WP_011192810.1]) | -
GLYPROPRO1c: Hydrolysis of Prolylglycine | Glycylproline + H2O <-> Glycine + L-proline | cytosol | 3.4.13.18 | (map [WP_002209416.1] or BZ16_RS12655 or BZ16_RS01210) or BZ16_RS21010 or (BZ16_RS07090 or BZ16_RS11185) or BZ16_RS04830 or BZ16_RS01790 or (BZ16_RS11835 or pepB [WP_011192810.1]) | -
GLYTYR1c: Hydrolysis of Glycyl-L-tyrosine | Glycyl-L-tyrosine + H2O <-> Glycine + L-tyrosine | cytosol | 3.4.11.23 | (map [WP_002209416.1] or BZ16_RS12655 or BZ16_RS01210) or BZ16_RS21010 or (BZ16_RS11185 or BZ16_RS07090) or BZ16_RS04830 or BZ16_RS01790 or (BZ16_RS11835 or pepB [WP_011192810.1]) | -
AMPTASEGC: Gly-Cys aminopeptidase | Gly-Cys + H2O -> L-cysteine + Glycine | cytosol | - | (BZ16_RS12655 or BZ16_RS01210 or map [WP_002209416.1]) or BZ16_RS21010 or (BZ16_RS11185 or BZ16_RS07090) or BZ16_RS04830 or BZ16_RS01790 or (pepB [WP_011192810.1] or BZ16_RS11835) | -